tetrapyrrole biosynthesis II (from glycine) in an organism or community that the file does not name
Subsystem of C_acetobutylicum (DriesClose/Validation-PaRMMoSaHN), a genome-scale metabolic model of an organism or community that the file does not name. It holds 3 reactions and 3 genes.

- 2 5-Aminolevulinate -> 2 H2O + H+ + Porphobilinogen in the cytosol. 5-aminolevulinate hydro-lyase (adding 5-aminolevulinate and cyclizing; porphobilinogen-forming) (EC 4.2.1.24), encoded by BCPNCO_00555.
- H2O + 4 Porphobilinogen -> 4 NH3 + Hydroxymethylbilane in the cytosol. porphobilinogen:(4-[2-carboxyethyl]-3-[carboxymethyl]pyrrol-2-yl)methyltransferase (hydrolysing) (EC 2.5.1.61, 4.3.1.8), encoded by BCPNCO_00540.
- Hydroxymethylbilane <-> H2O + UroporphyrinogenIII in the cytosol. Hydroxymethylbilane hydro-lyase(cyclizing) (EC 4.2.1.75), encoded by BCPNCO_00545.